TCA cycle VIII (Chlamydia) in an organism or community that the file does not name
Subsystem of filtered-Reactions.tbl (DriesClose/Validation-PaRMMoSaHN), a genome-scale metabolic model of an organism or community that the file does not name. It holds 14 reactions and 5 genes.

- 2-Oxoglutarate + L-Aspartate <-> L-Glutamate + Oxaloacetate in the cytosol. L-Aspartate:2-oxoglutarate aminotransferase (EC 2.6.1.1), encoded by KMAKEL_08250.
- 2-Oxoglutarate + L-Phenylalanine <-> L-Glutamate + Phenylpyruvate in the cytosol. L-Phenylalanine:2-oxoglutarate aminotransferase (EC 2.6.1.1, 2.6.1.57, 2.6.1.27), encoded by KMAKEL_08250.
- 2-Oxoglutarate + L-Tyrosine <-> L-Glutamate + p-hydroxyphenylpyruvate in the cytosol. L-Tyrosine:2-oxoglutarate aminotransferase (EC 2.6.1.1), encoded by KMAKEL_08250.
- 2-Oxoglutarate + L-Cysteine <-> L-Glutamate + Mercaptopyruvate in the cytosol. L-Cysteine:2-oxoglutarate aminotransferase (EC 2.6.1.1), encoded by KMAKEL_08250.
- 2-Oxoglutarate + L-Cysteate <-> L-Glutamate + 3-Sulfopyruvate in the cytosol. L-Cysteate:2-oxoglutarate aminotransferase (EC 2.6.1.1), encoded by KMAKEL_08250.
- 2-Oxoglutarate + 3-Sulfinoalanine <-> L-Glutamate + 3-Sulfinopyruvate in the cytosol. 3-Sulfino-L-alanine:2-oxoglutarate aminotransferase (EC 2.6.1.1), encoded by KMAKEL_08250.
- 2-Oxoglutarate + (2S,4R)-2-amino-4-hydroxypentanedioate <-> L-Glutamate + (2R)-2-hydroxy-4-oxopentanedioate in the cytosol. L-erythro-4-Hydroxyglutamate:2-oxoglutarate aminotransferase (EC 2.6.1.1), encoded by KMAKEL_08250.
- L-Malate <-> H2O + Fumarate in the cytosol. (S)-malate hydro-lyase (fumarate-forming) (EC 4.2.1.2), encoded by KMAKEL_05965.
- Fumarate + Menaquinol 8 -> Succinate + Menaquinone 8 in the cytosol. fumarate reductase (EC 1.3.5.1), encoded by KMAKEL_05355 or KMAKEL_05360 or KMAKEL_16890.
- Succinate + Ubiquinone-8 -> Fumarate + Ubiquinol-8 in the cytosol. fumarate reductase complex (i.e. FRD, involved in anaerobic respiration, repressed in aerobic respiration) (EC 1.3.5.1), encoded by KMAKEL_05355 or KMAKEL_05360 or KMAKEL_16890.
- Fumarate + 2-Demethylmenaquinol 8 -> Succinate + 2-Demethylmenaquinone 8 in the cytosol. fumarate reductase (EC 1.3.5.1), encoded by KMAKEL_05355 or KMAKEL_05360 or KMAKEL_16890.
- Succinate + Ubiquinone-6 -> Fumarate + Ubiquinol-6 in the cytosol. Succinic dehydrogenase (EC 1.3.5.1), encoded by KMAKEL_05355 or KMAKEL_05360 or KMAKEL_16890.
- Fumarate [cytosol] + mql7 [extracellular space] <-> Succinate [cytosol] + Menaquinone 7 [extracellular space]. succinate dehydrogenase (menaquinol 7:0 proton) (EC 1.3.5.1), encoded by KMAKEL_05355 or KMAKEL_05360 or KMAKEL_16890.
- Fumarate [cytosol] + methymenaquinol 7 [extracellular space] -> Succinate [cytosol] + methylmenaquinone 7 [extracellular space]. succinate dehydrogenase (methylmenaquinol 7: 0proton) (EC 1.3.5.1), encoded by KMAKEL_05355 or KMAKEL_05360 or KMAKEL_16890.